Pyrimidine metabolism in an organism or community that the file does not name
Subsystem of model_spneumoniaeR6 (BioSystemsUM/biomeneco), a genome-scale metabolic model of an organism or community that the file does not name. It holds 47 reactions and 29 genes.

1. ATP+CMP<=>ADP+CDP, EC 2.7.4.14, 2.7.4.25
   CMP + ATP ⇌ ADP + CDP  (inlasmic)
   Genes: cmk [spr1456]

2. Thioredoxin+CDP=>dCDP+Thioredoxindisulfide+H2O, EC 1.17.4.1
   Thioredoxin + CDP → H2O + dCDP + Thioredoxin disulfide  (inlasmic)
   Genes: nrdE [spr1065] and nrdF [spr1066]

3. Thioredoxindisulfide+NADPH+H+=>Thioredoxin+NADP+, EC 1.8.1.9
   H+ + NADPH + Thioredoxin disulfide → NADP+ + Thioredoxin  (inlasmic)
   Genes: trxB [spr1312] or trxA [spr1602]

4. CTP+Thioredoxin=>dCTP+Thioredoxindisulfide+H2O, EC 1.17.4.2
   CTP + Thioredoxin → H2O + dCTP + Thioredoxin disulfide  (inlasmic)
   Genes: nrdD [spr0183]

5. ATP+dCDP<=>ADP+dCTP, EC 2.7.4.6
   dCDP + ATP ⇌ dCTP + ADP  (inlasmic)
   Genes: ndk [spr1775]

6. dCTP+Cytidine=>dCDP+CMP, EC 2.7.1.48
   Cytidine + dCTP → CMP + dCDP  (inlasmic)
   Genes: udK [spr1090]

7. dCTP+Uridine=>dCDP+UMP, EC 2.7.1.48
   dCTP + Uridine → dCDP + UMP  (inlasmic)
   Genes: udK [spr1090]

8. ATP+UMP<=>ADP+UDP, EC 2.7.4.14, 2.7.4.22, 2.7.4.4
   ATP + UMP ⇌ UDP + ADP  (inlasmic)
   Genes: pyrH [spr0845]

9. UMP+H2O=>Uridine+Orthophosphate, EC 3.1.3.5
   H2O + UMP → Uridine + Orthophosphate  (inlasmic)
   Genes: spr1057

10. ATP+Uridine=>ADP+UMP, EC 2.7.1.48
   ATP + Uridine → UMP + ADP  (inlasmic)
   Genes: udK [spr1090]

11. UMP+Diphosphate<=>Uracil+5-Phospho-alpha-D-ribose1-diphosphate, EC 2.4.2.9
   UMP + Diphosphate ⇌ 5-Phospho-alpha-D-ribose 1-diphosphate + Uracil  (inlasmic)
   Genes: pyrR [spr1156] or upp [spr0655]

12. Deoxyuridine+Orthophosphate<=>Uracil+2-Deoxy-D-ribose1-phosphate, EC 2.4.2.1, 2.4.2.23, 2.4.2.4
   Deoxyuridine + Orthophosphate ⇌ Uracil + 2-Deoxy-D-ribose 1-phosphate  (inlasmic)
   Genes: deoD [spr0738] or pnp [spr0734]

13. Uridine+Orthophosphate<=>Uracil+alpha-D-Ribose1-phosphate, EC 2.4.2.3
   Uridine + Orthophosphate ⇌ Uracil + alpha-D-Ribose 1-phosphate  (inlasmic)
   Genes: spr0068

14. Orotate+5-Phospho-alpha-D-ribose1-diphosphate=>Orotidine5'-phosphate+Diphosphate, EC 2.4.2.10
   5-Phospho-alpha-D-ribose 1-diphosphate + Orotate → Orotidine 5'-phosphate + Diphosphate  (inlasmic)
   Genes: pyrE [spr0614]

15. Orotidine5'-phosphate=>UMP+CO2, EC 4.1.1.23
   Orotidine 5'-phosphate → UMP + CO2  (inlasmic)
   Genes: pyrF [spr0613]

16. dGTP+Uridine=>dGDP+UMP, EC 2.7.1.48
   Uridine + dGTP → dGDP + UMP  (inlasmic)
   Genes: udK [spr1090]

17. GTP+Uridine=>GDP+UMP, EC 2.7.1.48
   GTP + Uridine → UMP + GDP  (inlasmic)
   Genes: udK [spr1090]

18. dTTP+Uridine=>dTDP+UMP, EC 2.7.1.48
   Uridine + dTTP → UMP + dTDP  (inlasmic)
   Genes: udK [spr1090]

19. ATP+dTMP<=>ADP+dTDP, EC 2.7.4.9
   ATP + dTMP ⇌ ADP + dTDP  (inlasmic)
   Genes: tmk [spr0835]

20. ATP+dTDP<=>ADP+dTTP, EC 2.7.4.6
   ATP + dTDP ⇌ ADP + dTTP  (inlasmic)
   Genes: ndk [spr1775]

21. dTTP+Cytidine=>dTDP+CMP, EC 2.7.1.48
   Cytidine + dTTP → CMP + dTDP  (inlasmic)
   Genes: udK [spr1090]

22. UTP+Uridine=>UDP+UMP, EC 2.7.1.48
   Uridine + UTP → UDP + UMP  (inlasmic)
   Genes: udK [spr1090]

23. UTP+Thioredoxin=>dUTP+Thioredoxindisulfide+H2O, EC 1.17.4.2
   Thioredoxin + UTP → H2O + dUTP + Thioredoxin disulfide  (inlasmic)
   Genes: nrdD [spr0183]

24. ATP+dUDP<=>ADP+dUTP, EC 2.7.4.6
   ATP + dUDP ⇌ ADP + dUTP  (inlasmic)
   Genes: ndk [spr1775]

25. Thioredoxin+UDP=>dUDP+Thioredoxindisulfide+H2O, EC 1.17.4.1
   UDP + Thioredoxin → H2O + dUDP + Thioredoxin disulfide  (inlasmic)
   Genes: nrdE [spr1065] and nrdF [spr1066]

26. ATP+dUMP<=>ADP+dUDP, EC 2.7.4.4, 2.7.4.9
   ATP + dUMP ⇌ dUDP + ADP  (inlasmic)
   Genes: tmk [spr0835]

27. ATP+CDP<=>ADP+CTP, EC 2.7.4.6
   ATP + CDP ⇌ CTP + ADP  (inlasmic)
   Genes: ndk [spr1775]

28. ATP+UDP<=>ADP+UTP, EC 2.7.4.6
   ATP + UDP ⇌ ADP + UTP  (inlasmic)
   Genes: ndk [spr1775]

29. UTP+Cytidine=>UDP+CMP, EC 2.7.1.48
   Cytidine + UTP → CMP + UDP  (inlasmic)
   Genes: udK [spr1090]

30. ATP+UTP+NH3=>ADP+Orthophosphate+CTP, EC 6.3.4.2
   NH3 + ATP + UTP → CTP + Orthophosphate + ADP  (inlasmic)
   Genes: pyrG [spr0438]

31. ATP+UTP+L-Glutamine+H2O=>ADP+Orthophosphate+CTP+L-Glutamate, EC 6.3.4.2
   H2O + ATP + L-Glutamine + UTP → CTP + Orthophosphate + ADP + L-Glutamate  (inlasmic)
   Genes: pyrG [spr0438]

32. UTP+H2O=>UMP+Diphosphate, EC 3.6.1.19, 3.6.1.8
   H2O + UTP → UMP + Diphosphate  (inlasmic)
   Genes: spr1695

33. CMP+H2O=>Cytidine+Orthophosphate, EC 3.1.3.5
   H2O + CMP → Cytidine + Orthophosphate  (inlasmic)
   Genes: spr1057

34. ATP+Cytidine=>ADP+CMP, EC 2.7.1.48
   Cytidine + ATP → CMP + ADP  (inlasmic)
   Genes: udK [spr1090]

35. dGTP+Cytidine=>dGDP+CMP, EC 2.7.1.48
   Cytidine + dGTP → CMP + dGDP  (inlasmic)
   Genes: udK [spr1090]

36. GTP+Cytidine=>GDP+CMP, EC 2.7.1.48
   Cytidine + GTP → CMP + GDP  (inlasmic)
   Genes: udK [spr1090]

37. Cytidine+H2O=>Uridine+NH3, EC 3.5.4.5
   H2O + Cytidine → NH3 + Uridine  (inlasmic)
   Genes: cdd [spr0746] or comEB [spr0654] or cdd [spr1188] or spr0022

38. dCMP+H2O=>Deoxycytidine+Orthophosphate, EC 3.1.3.5
   H2O + dCMP → Orthophosphate + Deoxycytidine  (inlasmic)
   Genes: spr1057

39. Deoxycytidine+H2O=>Deoxyuridine+NH3, EC 3.5.4.14, 3.5.4.5
   H2O + Deoxycytidine → Deoxyuridine + NH3  (inlasmic)
   Genes: spr0022 or comEB [spr0654] or cdd [spr1188] or cdd [spr0746]

40. ATP+Deoxyuridine=>ADP+dUMP, EC 2.7.1.21
   Deoxyuridine + ATP → ADP + dUMP  (inlasmic)
   Genes: tdk [spr0922]

41. dUMP+5,10-Methylenetetrahydrofolate=>Dihydrofolate+dTMP, EC 2.1.1.45
   5,10-Methylenetetrahydrofolate + dUMP → dTMP + Dihydrofolate  (inlasmic)
   Genes: thyA [spr0585]

42. dUMP+H2O=>Deoxyuridine+Orthophosphate, EC 3.1.3.5
   H2O + dUMP → Deoxyuridine + Orthophosphate  (inlasmic)
   Genes: spr1057

43. 2ATP+L-Glutamine+HCO3-+H2O+H+=>2ADP+Orthophosphate+L-Glutamate+Carbamoylphosphate, EC 6.3.5.5
   H2O + H+ + 2 ATP + L-Glutamine + HCO3- → Orthophosphate + 2 ADP + Carbamoyl phosphate + L-Glutamate  (inlasmic)
   Genes: (carB [spr1153] and carA [spr1154]) or carB [spr1153]

44. Carbamoylphosphate+L-Aspartate=>Orthophosphate+N-Carbamoyl-L-aspartate, EC 2.1.3.2
   L-Aspartate + Carbamoyl phosphate → N-Carbamoyl-L-aspartate + Orthophosphate  (inlasmic)
   Genes: carB [spr1153]

45. N-Carbamoyl-L-aspartate=>(S)-Dihydroorotate+H2O, EC 3.5.2.3
   N-Carbamoyl-L-aspartate → H2O + (S)-Dihydroorotate  (inlasmic)
   Genes: pyrC [spr1053] or carB [spr1153]

46. (S)-Dihydroorotate+Fumarate=>Orotate+Succinate, EC 1.3.98.1
   (S)-Dihydroorotate + Fumarate → Orotate + Succinate  (inlasmic)
   Genes: pyrD [spr0866]

47. Orotate+H++NADH=>(S)-Dihydroorotate+NAD+, EC 1.3.1.14
   NADH + Orotate + H+ → (S)-Dihydroorotate + NAD+  (inlasmic)
   Genes: pyrD [spr0866]